AGORA2 Prevotella melaninogenica ATCC 25845: Valine, leucine, and isoleucine metabolism
Organism: Prevotella melaninogenica ATCC 25845
8 reactions and 2 genes.
Reactions are grouped by the subsystem they have in other AGORA2 strains.

- 2-Oxoglutarate + L-isoleucine <=> 3-methyl-2-oxopentanoate + L-glutamate in the cytoplasm. Isoleucine Transaminase (EC 2.6.1.42), encoded by 553174.6.812_18.peg.
- 3-methyl-2-oxopentanoate + Coenzyme A + Nicotinamide adenine dinucleotide => 2-methylbutanoyl-CoA(4-) + Carbon dioxide + Nicotinamide adenine dinucleotide - reduced in the cytoplasm. 2-oxoisovalerate dehydrogenase (acylating; 3-methyl-2-oxopentanoate) (EC 1.2.1.25), no gene assigned.
- 2-Oxoglutarate + L-leucine <=> 4-methyl-2-oxopentanoate + L-glutamate in the cytoplasm. Leucine Transaminase (EC 2.6.1.42, 2.6.1.6, 2.6.1.67), encoded by 553174.6.812_18.peg.
- 4-methyl-2-oxopentanoate + Coenzyme A + Nicotinamide adenine dinucleotide <=> Carbon dioxide + Isovaleryl-CoA + Nicotinamide adenine dinucleotide - reduced in the cytoplasm. 2-oxoisovalerate dehydrogenase (acylating; 4-methyl-2-oxopentaoate) (EC 1.2.1.25), no gene assigned.
- 2-Oxoglutarate + L-valine <=> 3-methyl-2-oxobutanoate + L-glutamate in the cytoplasm. Valine Transaminase (EC 2.6.1.42, 2.6.1.6), encoded by 553174.6.812_18.peg.
- 2 Water + 3 L-leucine => Carbon dioxide + 2 Isocaproate + Isovalerate, 3-Methylbutanoate + 3 Ammonium in the cytoplasm. Leucine oxidation by gut bacteria, no gene assigned.
- proton + (S)-methylmalonyl-CoA(5-) => Carbon dioxide + Propanoyl-CoA in the cytoplasm. Methylmalonyl Coenzyme A Decarboxylase (EC 4.1.1.9), encoded by g.2241.peg.910.
- 4 Water + 5 L-valine => Carbon dioxide + proton + 6 Isobutyrate, 2-Methylpropanoate + 5 Ammonium in the cytoplasm. Valine oxidation by gut bacteria, no gene assigned.